Gut microbiome atlas model msp_0903: Cysteine and methionine metabolism
Organism: Oscillibacter sp. 57 20 (metagenomic species pangenome msp_0903)
29 reactions.
The model file names no subsystems; reactions are grouped by the subsystem or pathway that their identifiers have in BiGG, VMH, KEGG or MetaCyc, so a group may be only a fragment of its pathway.

- Acetyl-CoA + L-Serine -> CoA + O-Acetyl-L-serine in the cytosol. serine O-acetyltransferase (EC 2.3.1.30), no gene assigned.
- H2S + O-Acetyl-L-serine -> Acetate + H+ + L-Cysteine in the cytosol. O3-Acetyl-L-serine acetate-lyase (adding hydrogen sulfide) (EC 2.5.1.47, 2.5.1.65, 4.2.99.8), no gene assigned.
- L-Cysteine + O-Acetyl-L-homoserine <-> Acetate + Cystathionine in the cytosol. O-Acetyl-L-homoserine succinate-lyase (adding cysteine) (EC 2.5.1.49, 4.2.99.9), no gene assigned.
- H2O + L-Cysteine -> NH3 + Pyruvate + H2S in the cytosol. L-Cysteine L-homocysteine-lyase (deaminating) (EC 4.1.99.1, 4.4.1.1, 4.4.1.8), no gene assigned.
- H2O + L-Cystine <-> NH3 + Pyruvate + Thiocysteine in the cytosol. L-Cystine Lysteine-lyase (deaminating) (EC 4.4.1.1, 4.4.1.8), no gene assigned.
- 3-Sulfolactate <-> Pyruvate + Sulfite in the cytosol. 3-sulfolactate bisulfite-lyase (EC 4.4.1.24), no gene assigned.
- H2S + O-Acetyl-L-homoserine -> Acetate + H+ + Homocysteine in the cytosol. O-Acetyl-L-homoserine acetate-lyase (adding methanethiol) (EC 2.5.1.49, 4.2.99.8, 4.2.99.10), no gene assigned.
- 5-Methyltetrahydropteroyltri-L-glutamate + Homocysteine -> L-Methionine + Tetrahydropteroyltri-L-glutamate in the cytosol. 5-Methyltetrahydropteroyltri-L-glutamate:L-homocysteine (EC 2.1.1.14), no gene assigned.
- H2O + ATP + L-Methionine <-> Phosphate + PPi + S-Adenosyl-L-methionine in the cytosol. ATP:L-methione S-adenosyltransferase (EC 2.5.1.6), no gene assigned.
- S-Adenosyl-L-methionine + H+ -> CO2 + S-Adenosylmethioninamine in the cytosol. S-Adenosyl-L-methionine carboxy-lyase (EC 4.1.1.50), no gene assigned.
- Putrescine + S-Adenosylmethioninamine -> H+ + 5-Methylthioadenosine + Spermidine in the cytosol. S-Adenosylmethioninamine:putrescine 3-aminopropyltransferase (EC 2.5.1.16), no gene assigned.
- H2O + 5-Methylthioadenosine <-> Adenine + 5-Methylthio-D-ribose in the cytosol. Methylthioadenosine methylthioribohydrolase (EC 3.2.2.16, 3.2.2.9), no gene assigned.
- H2O + S-Adenosyl-homocysteine <-> Adenine + S-Ribosylhomocysteine in the cytosol. S-Adenosyl-L-homocysteine homocysteinylribohydrolase (EC 3.2.2.9), no gene assigned.
- ATP + 5-Methylthio-D-ribose -> ADP + methylthioribose-1-phosphate in the cytosol. ATP:S5-methyl-5-thio-D-ribose 1-phosphotransferase (EC 2.7.1.100), no gene assigned.
- methylthioribose-1-phosphate <-> methylthioribulose-1-phosphate in the cytosol. 5-Methylthio-5-deoxy-D-ribose-1-phosphate ketol-isomerase (EC 5.3.1.23), no gene assigned.
- methylthioribulose-1-phosphate -> H2O + 2,3-diketo5-methylthio-1-phosphopentane in the cytosol. S-Methyl-5-thio-D-ribulose-1-phosphate hydro-lyase (EC 4.2.1.109), no gene assigned.
- S-Adenosyl-L-methionine + DNA cytosine -> S-Adenosyl-homocysteine + H+ + DNA 5-methylcytosine in the cytosol. S-Adenosyl-L-methionine:DNA (cytosine-5-)-methyltransferase (EC 2.1.1.37), no gene assigned.
- H2O + L-Methionine <-> NH3 + 2-Oxobutyrate + MTTL in the cytosol. L-Methionine methanethiol-lyase (deaminating) (EC 4.4.1.11), no gene assigned.
- L-Glutamate + 4-methylthio 2-oxobutyrate <-> 2-Oxoglutarate + L-Methionine in the cytosol. 2-keto-4-methylthiobutyrate transamination (EC 2.6.1.5, 2.6.1.57), no gene assigned.
- 2-Oxoglutarate + L-Cysteine <-> L-Glutamate + Mercaptopyruvate in the cytosol. L-Cysteine:2-oxoglutarate aminotransferase (EC 2.6.1.3, 2.6.1.1), no gene assigned.
- 2-Oxoglutarate + L-Cysteate <-> L-Glutamate + 3-Sulfopyruvate in the cytosol. L-Cysteate:2-oxoglutarate aminotransferase (EC 2.6.1.1), no gene assigned.
- L-Glutamate + 3-Sulfinopyruvate -> 2-Oxoglutarate + 3-Sulfinoalanine in the cytosol. 3-Sulfino-L-alanine:2-oxoglutarate aminotransferase (EC 2.6.1.1), no gene assigned.
- H2S + O-Succinyl-L-homoserine -> Succinate + H+ + Homocysteine in the cytosol. O-Succinyl-L-homoserine succinate-lyase (adding cysteine) (EC 2.5.1.48, 4.2.99.9, 2.5.1.-), no gene assigned.
- O2 + L-Cysteine -> H+ + 3-Sulfinoalanine in the cytosol. L-Cysteine:oxygen oxidoreductase (EC 1.13.11.20), no gene assigned.
- L-Serine <-> H2O + Dehydroalanine in the cytosol. L-Serine hydro-lyase (deaminating) (EC 4.3.1.17), no gene assigned.
- H2O + O-Succinyl-L-homoserine -> NH3 + Succinate + H+ + 2-Oxobutyrate in the cytosol. O-Succinyl-L-homoserine succinate-lyase (adding cysteine) (EC 2.5.1.48, 4.2.99.9), no gene assigned.
- H2O + D-Cysteine -> NH3 + Pyruvate + H2S in the cytosol. D-Cysteine sulfide-lyase (deaminating) (EC 4.4.1.15), no gene assigned.
- H2S2O3 + O-Acetyl-L-homoserine + trdrd -> Acetate + Sulfite + Homocysteine + trdox in the cytosol. O-Acetyl-L-homoserine acetate-lyase (adding methanethiol) (EC 2.5.1.49), no gene assigned.
- H2O + L-Cysteate -> NH3 + Pyruvate + Sulfite in the cytosol. L-cysteate bisulfite-lyase (deaminating) (EC 4.4.1.25), no gene assigned.